One subsystem of AGORA2 Staphylococcus epidermidis VCU144, a genome-scale metabolic model of Staphylococcus epidermidis VCU144, version 2.01: 21 reactions and 28 genes.

reaction | equation | compartment | EC | gene rule | PMID
aconitase (half-reaction A, Citrate hydro-lyase) | Citrate <=> cis-Aconitate + H2O | cytosol | 4.2.1.3 | unknown gene and (SEVCU144_RS03055 or WP_002456207.1) | -
aconitase (half-reaction B, Isocitrate hydro-lyase) | cis-Aconitate + H2O <=> Isocitrate | cytosol | 4.2.1.3 | (WP_002456207.1 or SEVCU144_RS03055) and unknown gene | -
isocitrate dehydrogenase NAD irreversible | Isocitrate + NAD+ => 2-Oxoglutarate + CO2 + NADH | cytosol | - | - | -
2-oxoglutarate dehydrogenase | 2-Oxoglutarate + H+ + Thiamine diphosphate => 3-Carboxy-1-hydroxypropyl-ThPP + CO2 | cytosol | 1.2.4.2 | 904347.3.759_12.peg or 904347.3.760_11.peg | -
3-Carboxy-1-hydroxypropyl-ThPP:lipoamide | 3-Carboxy-1-hydroxypropyl-ThPP + lipoamide <=> S-Succinyldihydrolipoamide + Thiamine diphosphate | cytosol | 1.2.4.2 | 904347.3.759_12.peg or 904347.3.760_11.peg | -
Isocitrate Dehydrogenase (NADP) | Isocitrate + NADP+ => 2-Oxoglutarate + CO2 + NADPH | cytosol | 1.1.1.42 | 904347.3.1907_7.peg | -
Oxaloacetate synthase, reversible | Citrate + CoA + H+ <=> Acetyl-CoA + H2O + Oxaloacetate | cytosol | 2.3.3.1, 2.3.3.3, 4.1.3.7 | 904347.3.1908.peg | -
Malate Dehydrogenase | L-malate + NAD+ <=> H+ + NADH + Oxaloacetate | cytosol | 1.1.1.299, 1.1.1.37 | 904347.3.2276_38.peg | -
ITP oxaloacetate carboxy lyase adding ITP phosphoenolpyruvate forming, irreversible | ITP(3-) + Oxaloacetate => CO2 + IDP(3-) + Phosphoenolpyruvate | cytosol | - | WP_001830125.1 or SEVCU144_RS08465 | -
phosphoenolpyruvate carboxykinase | ATP + Oxaloacetate => ADP + CO2 + Phosphoenolpyruvate | cytosol | 4.1.1.49 | 904347.3.1784_20.peg | -
succinate dehyrdogenase | FADH2 + Ubiquinone-8 <=> FAD + Ubiquinol-8 | cytosol | 1.3.99.1 | (SEVCU144_RS08235 and (SEVCU144_RS08230 or sdhA [WP_001830193.1])) or SEVCU144_RS08225 | -
fumarate reductase | Fumarate + Ubiquinol-8 => Ubiquinone-8 + Succinate | cytosol | 1.3.99.1 | - | -
succinate dehydrogenase | FAD + Succinate => FADH2 + Fumarate | cytosol | - | SEVCU144_RS08225 and SEVCU144_RS08235 and (SEVCU144_RS08230 or sdhA [WP_001830193.1]) | -
Fumarase | Fumarate + H2O <=> L-malate | cytosol | 4.2.1.2 | 904347.3.1822_36.peg | -
(S)-Malate:FAD oxidoreductase, irreversible | FAD + L-malate => FADH2 + Oxaloacetate | cytosol | - | mqo [WP_001831551.1] or lqo [WP_001829441.1] or SEVCU144_RS01475 or SEVCU144_RS05110 or WP_002467679.1 or SEVCU144_RS08780 or SEVCU144_RS10285 | -
Malate dehydrogenase (ubiquinone 8 as acceptor) | L-malate + Ubiquinone-8 => Oxaloacetate + Ubiquinol-8 | cytosol | 1.1.5.4 | 904347.3.2031_40.peg | -
Malate dehydrogenase (menaquinone 8 as acceptor) | L-malate + Menaquinone 8 => Menaquinol 8 + Oxaloacetate | cytosol | 1.1.5.4 | 904347.3.2031_40.peg | -
succinate dehydrogenase (irreversible) | Ubiquinone-8 + Succinate => Fumarate + Ubiquinol-8 | cytosol | 1.3.5.2 | 904347.3.600_28.peg or 904347.3.601_27.peg or 904347.3.602_32.peg | -
succinate dehydrogenase (irreversible) (menaquinone8) | Menaquinone 8 + Succinate => Fumarate + Menaquinol 8 | cytosol | - | 904347.3.600_28.peg or 904347.3.601_27.peg or 904347.3.602_32.peg | -
succinyl-CoA synthetase (ADP-forming) | ATP + CoA + Succinate <=> ADP + phosphate + Succinyl-CoA | cytosol | 6.2.1.5 | 904347.3.1959_20.peg or 904347.3.1960_21.peg | -
succinyl-CoA:enzyme N6-(dihydrolipoyl)lysine S-succinyltransferase, irreversible | dihydrolipoamide + Succinyl-CoA => S-Succinyldihydrolipoamide + CoA | cytosol | - | 904347.3.759_12.peg or 904347.3.760_11.peg | -

Genes: 904347.3.759_12.peg, 904347.3.760_11.peg, SEVCU144_RS03055, WP_002456207.1, 904347.3.1822_36.peg, 904347.3.1907_7.peg, mqo, lqo, SEVCU144_RS01475, SEVCU144_RS05110, WP_002467679.1, SEVCU144_RS08780, SEVCU144_RS10285, 904347.3.2276_38.peg, 904347.3.2031_40.peg, WP_001830125.1, SEVCU144_RS08465, 904347.3.1908.peg, 904347.3.1784_20.peg, SEVCU144_RS08225, SEVCU144_RS08235, SEVCU144_RS08230, sdhA, 904347.3.600_28.peg, 904347.3.601_27.peg, 904347.3.602_32.peg, 904347.3.1959_20.peg, 904347.3.1960_21.peg

Subsystem: Citric acid cycle